One subsystem of AGORA2 Salmonella enterica subsp enterica serovar Enteritidis str CDC 2010K 1810, a genome-scale metabolic model of Salmonella enterica subsp enterica serovar Enteritidis str CDC 2010K 1810, version 2.01: 13 reactions and 13 genes.

1. pyridoxine 5-phosphate synthase, EC 2.6.99.2
   3-Amino-2-oxopropyl phosphate + 1-deoxy-D-xylulose 5-phosphate → 2 H2O + H+ + Pyridoxine 5-phosphate + phosphate  (cytosol)
   Genes: 882879.3.202.peg

2. Pyridoxine 5-Phosphate Oxidase, EC 1.4.3.5
   O2 + Pyridoxine 5-phosphate → Hydrogen peroxide + Pyridoxal 5-phosphate  (cytosol)
   Genes: 882879.3.1529.peg

3. Pyridoxal 5-Phosphate Phosphatase, EC 3.1.3.74
   H2O + Pyridoxal 5-phosphate → phosphate + Pyridoxal  (cytosol)
   Genes: 882879.3.2093_16.peg or 882879.3.3562_16.peg

4. Pyridoxal Kinase, EC 2.7.1.35
   ATP + Pyridoxal → ADP + H+ + Pyridoxal 5-phosphate  (cytosol)
   Genes: 882879.3.1531_11.peg or 882879.3.2243_11.peg

5. pyridoxine 5-phosphate oxidase (anaerboic, EC 1.4.3.5
   NAD+ + Pyridoxine 5-phosphate → H+ + NADH + Pyridoxal 5-phosphate  (cytosol)

6. Erythronate 4-phosphate (4per) dehydrogenase, EC 1.1.1.290
   4-Phospho-D-erythronate + NAD+ ⇌ H+ + NADH + 2-Oxo-3-hydroxy-4-phosphobutanoate  (cytosol)
   Genes: 882879.3.2312_3.peg

7. O-Phospho-4-hydroxy-L-threonine:2-oxoglutarate aminotransferase, EC 2.6.1.52
   L-glutamate + 2-Oxo-3-hydroxy-4-phosphobutanoate ⇌ 2-Oxoglutarate + O-Phospho-4-hydroxy-L-threonine  (cytosol)
   Genes: 882879.3.4688.peg

8. 4-Hydroxy-L-threonine synthase, EC 4.2.3.1
   H2O + O-Phospho-4-hydroxy-L-threonine → 4-Hydroxy-L-threonine + phosphate  (cytosol)
   Genes: SEEE1810_RS38240

9. NAD-dependent threonine 4-phosphate dehydrogenase, EC 1.1.1.262
   NAD+ + O-Phospho-4-hydroxy-L-threonine ⇌ 2-Amino-3-oxo-4-phosphonooxybutyrate + H+ + NADH  (cytosol)
   Genes: 882879.3.596_6.peg

10. Pyridoxine biosynthesis glutamine amidotransferase, EC 2.4.2.-
   Glyceraldehyde 3-phosphate + L-glutamine + D-ribulose 5-phosphate(2-) → L-glutamate + 3 H2O + H+ + phosphate + Pyridoxal 5-phosphate  (cytosol)

11. Pyridoxamine Kinase, EC 2.7.1.35
   ATP + Pyridoxamine → ADP + H+ + Pyridoxamine 5-phosphate  (cytosol)
   Genes: SEEE1810_RS34755 or SEEE1810_RS31410

12. Pyridoxamine 5-Phosphate Oxidase, EC 1.4.3.5
   H2O + O2 + Pyridoxamine 5-phosphate → Hydrogen peroxide + Ammonium + Pyridoxal 5-phosphate  (cytosol)
   Genes: SEEE1810_RS31400

13. Pyridoxine Kinase, EC 2.7.1.35
   ATP + Pyridoxine → ADP + H+ + Pyridoxine 5-phosphate  (cytosol)
   Genes: SEEE1810_RS34755 or SEEE1810_RS31410

Subsystem: Vitamin B6 metabolism